One subsystem of AGORA2 Bacillus cereus BAG3X2 1, a genome-scale metabolic model of Bacillus cereus BAG3X2 1, version 2.01: 203 reactions and 89 genes (part 2 of 2).

- Glycerol 3-phosphate + H+ + fa1coa,Iso-C14:0 CoA Isotetradecanoyl-CoA -> 1-isotetradecanoyl-sn-glycerol 3-phosphate (12-methyl-tridecanoyl, iso-C14) + CoA in the cytosol. isotetradecanoyl-glycerol-3-phosphate O-acyltransferase (EC 2.3.1.15), encoded by (WP_000237190.1 or WP_000610845.1) or (IE3_RS08655 and IE3_RS10020). MetaNetX MNXR28664.
- 1-isotetradecanoyl-sn-glycerol 3-phosphate (12-methyl-tridecanoyl, iso-C14) + fa1coa,Iso-C14:0 CoA Isotetradecanoyl-CoA -> CoA + H+ + 1,2-diisotetradecanoyl-sn-glycerol 3-phosphate (12-methyl-tridecanoyl, iso-C14) in the cytosol. isotetradecanoyl-1-acylglycerol-3-phosphate O-acyltransferase (EC 2.3.1.51), encoded by WP_000277793.1 or WP_000616568.1 or IE3_RS16250 or IE3_RS25680. MetaNetX MNXR28673.
- CTP + H+ + 1,2-diisotetradecanoyl-sn-glycerol 3-phosphate (12-methyl-tridecanoyl, iso-C14) -> CDP-1,2-diisotetradecanoylglycerol (12-methyl-tridecanoyl, iso-C14) + Diphosphate in the cytosol. isotetradecanoyl-phosphatidate cytidylyltransferase (EC 2.7.7.41), encoded by IE3_RS08810 or WP_000813576.1. MetaNetX MNXR80503.
- CDP-1,2-diisotetradecanoylglycerol (12-methyl-tridecanoyl, iso-C14) + Glycerol 3-phosphate -> CMP + H+ + Phosphatidylglycerophosphate (12-methyltridecanoyl, iso-C14) in the cytosol. isotetradecanoyl-CDPdiacylglycerolsn-glycerol-3-phosphate 3-phosphatidyltransferase (EC 2.7.8.5), encoded by WP_001052979.1 or IE3_RS09005. MetaNetX MNXR28718.
- H2O + Phosphatidylglycerophosphate (12-methyltridecanoyl, iso-C14) -> Phosphatidylglycerol (12-methyltridecanoyl, iso-C14) + phosphate in the cytosol. isotetradecanoyl-Phosphatidylglycerophosphate phosphohydrolase (EC 3.1.3.27), encoded by WP_000665095.1 or (IE3_RS20680 or IE3_RS04135 or IE3_RS15880). MetaNetX MNXR28724.
- CDP-1,2-diisotetradecanoylglycerol (12-methyl-tridecanoyl, iso-C14) + L-serine -> CMP + H+ + Phosphatidylserine (12-methyl-tridecanoyl, iso-C14) in the cytosol. isotetradecanoyl-CDPdiacylglycerol-serine O-phosphatidyltransferase (EC 2.7.8.8), encoded by IE3_RS14200 or WP_000285415.1 or WP_000481774.1 or IE3_RS14395 or WP_000120449.1 or IE3_RS22155 or IE3_RS20015. MetaNetX MNXR28685.
- H+ + Phosphatidylserine (12-methyl-tridecanoyl, iso-C14) -> CO2 + Phosphatidylethanolamine (12-methyl-tridecanoyl, iso-C14) in the cytosol. isotetradecanoyl-phosphatidylserine decarboxylase (EC 4.1.1.65), encoded by IE3_RS06165 or WP_001254984.1. MetaNetX MNXR28691.
- Glycerol 3-phosphate + H+ + fa3coa,Iso-C15:0 CoA Isopentadecanoyl-CoA -> 1-isopentadecanoyl-sn-glycerol 3-phosphate (13-methyl-tetradecanoyl, iso-C15) + CoA in the cytosol. isopentadecanoyl-glycerol-3-phosphate O-acyltransferase (EC 2.3.1.15), encoded by (WP_000237190.1 or WP_000610845.1) or (IE3_RS10020 and IE3_RS08655). MetaNetX MNXR28665.
- 1-isopentadecanoyl-sn-glycerol 3-phosphate (13-methyl-tetradecanoyl, iso-C15) + fa3coa,Iso-C15:0 CoA Isopentadecanoyl-CoA -> CoA + H+ + 1,2-diisopentadecanoyl-sn-glycerol 3-phosphate (13-methyl-tetradecanoyl, iso-C15) in the cytosol. isopentadecanoyl-1-acylglycerol-3-phosphate O-acyltransferase (EC 2.3.1.51), encoded by IE3_RS25680 or WP_000277793.1 or WP_000616568.1 or IE3_RS16250. MetaNetX MNXR28674.
- CTP + H+ + 1,2-diisopentadecanoyl-sn-glycerol 3-phosphate (13-methyl-tetradecanoyl, iso-C15) -> CDP-1,2-diisopentadecanoylglycerol (13-methyl-tetradecanoyl, iso-C15) + Diphosphate in the cytosol. isopentadecanoyl-phosphatidate cytidylyltransferase (EC 2.7.7.41), encoded by IE3_RS08810 or WP_000813576.1. MetaNetX MNXR80504.
- CDP-1,2-diisopentadecanoylglycerol (13-methyl-tetradecanoyl, iso-C15) + Glycerol 3-phosphate -> CMP + H+ + Phosphatidylglycerophosphate (13-methyltetradecanoyl, iso-C15) in the cytosol. isopentadecanoyl-CDPdiacylglycerolsn-glycerol-3-phosphate 3-phosphatidyltransferase (EC 2.7.8.5), encoded by WP_001052979.1 or IE3_RS09005. MetaNetX MNXR28719.
- H2O + Phosphatidylglycerophosphate (13-methyltetradecanoyl, iso-C15) -> Phosphatidylglycerol (13-methyltetradecanoyl, iso-C15) + phosphate in the cytosol. isopentadecanoyl-Phosphatidylglycerophosphate phosphohydrolase (EC 3.1.3.27), encoded by WP_000665095.1 or (IE3_RS20680 or IE3_RS15880 or IE3_RS04135). MetaNetX MNXR28725.
- CDP-1,2-diisopentadecanoylglycerol (13-methyl-tetradecanoyl, iso-C15) + L-serine -> CMP + H+ + Phosphatidylserine (13-methyl-tetradecanoyl, iso-C15) in the cytosol. isopentadecanoyl-CDPdiacylglycerol-serine O-phosphatidyltransferase (EC 2.7.8.8), encoded by IE3_RS22155 or IE3_RS20015 or WP_000120449.1 or IE3_RS14395 or WP_000481774.1 or WP_000285415.1 or IE3_RS14200. MetaNetX MNXR28686.
- H+ + Phosphatidylserine (13-methyl-tetradecanoyl, iso-C15) -> CO2 + Phosphatidylethanolamine (13-methyl-tetradecanoyl, iso-C15) in the cytosol. isopentadecanoyl-phosphatidylserine decarboxylase (EC 4.1.1.65), encoded by IE3_RS06165 or WP_001254984.1. MetaNetX MNXR28692.
- Glycerol 3-phosphate + H+ + fa6coa,Iso-C16:0 CoA Isohexadecanoyl-CoA -> 1-isohexadecanoyl-sn-glycerol 3-phosphate (14-methyl-pentadecanoyl, iso-C16) + CoA in the cytosol. isohexadecanoyl-glycerol-3-phosphate O-acyltransferase (EC 2.3.1.15), encoded by (WP_000237190.1 or WP_000610845.1) or (IE3_RS10020 and IE3_RS08655). MetaNetX MNXR28667.
- 1-isohexadecanoyl-sn-glycerol 3-phosphate (14-methyl-pentadecanoyl, iso-C16) + fa6coa,Iso-C16:0 CoA Isohexadecanoyl-CoA -> CoA + H+ + 1,2-diisohexadecanoyl-sn-glycerol 3-phosphate (14-methyl-pentadecanoyl, iso-C16) in the cytosol. isohexadecanoyl-1-acylglycerol-3-phosphate O-acyltransferase (EC 2.3.1.51), encoded by WP_000277793.1 or IE3_RS16250 or WP_000616568.1 or IE3_RS25680. MetaNetX MNXR28676.
- CTP + H+ + 1,2-diisohexadecanoyl-sn-glycerol 3-phosphate (14-methyl-pentadecanoyl, iso-C16) -> CDP-1,2-diisohexadecanoylglycerol (14-methyl-pentadecanoyl, iso-C16) + Diphosphate in the cytosol. isohexadecanoyl-phosphatidate cytidylyltransferase (EC 2.7.7.41), encoded by IE3_RS08810 or WP_000813576.1. MetaNetX MNXR80506.
- CDP-1,2-diisohexadecanoylglycerol (14-methyl-pentadecanoyl, iso-C16) + Glycerol 3-phosphate -> CMP + H+ + Phosphatidylglycerophosphate (14-methylpentadecanoyl, iso-C16) in the cytosol. isohexadecanoyl-CDPdiacylglycerolsn-glycerol-3-phosphate 3-phosphatidyltransferase (EC 2.7.8.5), encoded by WP_001052979.1 or IE3_RS09005. MetaNetX MNXR28721.
- H2O + Phosphatidylglycerophosphate (14-methylpentadecanoyl, iso-C16) -> Phosphatidylglycerol (14-methylpentadecanoyl, iso-C16) + phosphate in the cytosol. isohexadecanoyl-Phosphatidylglycerophosphate phosphohydrolase (EC 3.1.3.27), encoded by WP_000665095.1 or (IE3_RS20680 or IE3_RS04135 or IE3_RS15880). MetaNetX MNXR28727.
- CDP-1,2-diisohexadecanoylglycerol (14-methyl-pentadecanoyl, iso-C16) + L-serine -> CMP + H+ + Phosphatidylserine (14-methyl-pentadecanoyl, iso-C16) in the cytosol. isohexadecanoyl-CDPdiacylglycerol-serine O-phosphatidyltransferase (EC 2.7.8.8), encoded by IE3_RS22155 or IE3_RS20015 or WP_000285415.1 or WP_000481774.1 or WP_000120449.1 or IE3_RS14395 or IE3_RS14200. MetaNetX MNXR28688.
- H+ + Phosphatidylserine (14-methyl-pentadecanoyl, iso-C16) -> CO2 + Phosphatidylethanolamine (14-methyl-pentadecanoyl, iso-C16) in the cytosol. isohexadecanoyl-phosphatidylserine decarboxylase (EC 4.1.1.65), encoded by IE3_RS06165 or WP_001254984.1. MetaNetX MNXR28694.
- Glycerol 3-phosphate + fa11coa, Iso-C17:0 CoA Isoheptadecanoyl-CoA -> 1-isoheptadecanoyl-sn-glycerol 3-phosphate (15-methyl-hexadecanoyl, iso-C17) + CoA in the cytosol. isoheptadecanoyl-glycerol-3-phosphate O-acyltransferase (EC 2.3.1.15), encoded by (WP_000237190.1 or WP_000610845.1) or (IE3_RS08655 and IE3_RS10020). MetaNetX MNXR28662.
- 1-isoheptadecanoyl-sn-glycerol 3-phosphate (15-methyl-hexadecanoyl, iso-C17) + fa11coa, Iso-C17:0 CoA Isoheptadecanoyl-CoA -> CoA + 1,2-diisoheptadecanoyl-sn-glycerol 3-phosphate (15-methyl-hexadecanoyl, iso-C17) in the cytosol. isoheptadecanoyl-1-acylglycerol-3-phosphate O-acyltransferase (EC 2.3.1.51), encoded by WP_000277793.1 or IE3_RS16250 or WP_000616568.1 or IE3_RS25680. MetaNetX MNXR28672.
- CTP + H+ + 1,2-diisoheptadecanoyl-sn-glycerol 3-phosphate (15-methyl-hexadecanoyl, iso-C17) -> CDP-1,2-diisoheptadecanoylglycerol (15-methyl-hexadecanoyl, iso-C17) + Diphosphate in the cytosol. isoheptadecanoyl-phosphatidate cytidylyltransferase (EC 2.7.7.41), encoded by WP_000813576.1 or IE3_RS08810. MetaNetX MNXR80501.
- CDP-1,2-diisoheptadecanoylglycerol (15-methyl-hexadecanoyl, iso-C17) + Glycerol 3-phosphate -> CMP + H+ + Phosphatidylglycerophosphate (15-methyl-hexadecanoyl, iso-C17) in the cytosol. isoheptadecanoyl-CDPdiacylglycerolsn-glycerol-3-phosphate 3-phosphatidyltransferase (EC 2.7.8.5), encoded by WP_001052979.1 or IE3_RS09005. MetaNetX MNXR28716.
- H2O + Phosphatidylglycerophosphate (15-methyl-hexadecanoyl, iso-C17) -> Phosphatidylglycerol (15-methyl-hexadecanoyl, iso-C17) + phosphate in the cytosol. isoheptadecanoyl-Phosphatidylglycerophosphate phosphohydrolase (EC 3.1.3.27), encoded by WP_000665095.1 or (IE3_RS15880 or IE3_RS04135 or IE3_RS20680). MetaNetX MNXR28722.
- CDP-1,2-diisoheptadecanoylglycerol (15-methyl-hexadecanoyl, iso-C17) + L-serine -> CMP + H+ + Phosphatidylserine (15-methyl-hexadecanoyl, iso-C17) in the cytosol. isoheptadecanoyl-CDPdiacylglycerol-serine O-phosphatidyltransferase (EC 2.7.8.8), encoded by IE3_RS14200 or IE3_RS20015 or IE3_RS22155 or IE3_RS14395 or WP_000120449.1 or WP_000285415.1 or WP_000481774.1. MetaNetX MNXR28683.
- H+ + Phosphatidylserine (15-methyl-hexadecanoyl, iso-C17) -> CO2 + Phosphatidylethanolamine (15-methyl-hexadecanoyl, iso-C17) in the cytosol. isoheptadecanoyl-phosphatidylserine decarboxylase (EC 4.1.1.65), encoded by WP_001254984.1 or IE3_RS06165. MetaNetX MNXR28689.
- H2O + 1,2-diisoheptadecanoyl-sn-glycerol 3-phosphate (15-methyl-hexadecanoyl, iso-C17) -> 1,2-Diisoheptadecanoyl-sn-glycerol + phosphate in the cytosol. isoheptadecanoyl-phosphatidic acid phosphatase (EC 3.1.3.4), no gene assigned. MetaNetX MNXR28695.
- 1,2-Diisoheptadecanoyl-sn-glycerol + ATP -> ADP + H+ + 1,2-diisoheptadecanoyl-sn-glycerol 3-phosphate (15-methyl-hexadecanoyl, iso-C17) in the cytosol. isoheptadecanoyl-Diacylglycerol kinase (EC 2.7.1.107), encoded by WP_000085842.1 or IE3_RS06345 or WP_000715486.1 or WP_000977667.1. MetaNetX MNXR28710.
- CTP + Glycerol 3-phosphate + H+ -> CDPglycerol + Diphosphate in the cytosol. glycerol-3-phosphate cytidylyltransferase (EC 2.7.7.39), no gene assigned. MetaNetX MNXR99874.
- Glycerol 3-phosphate + NAD+ <-> Dihydroxyacetone phosphate + H+ + NADH in the cytosol. Glycerol-3-Phosphate Dehydrogenase (NAD) (EC 1.1.1.94), encoded by IE3_RS19580 or IE3_RS19580. MetaNetX MNXR2438.
- Dihydroxyacetone phosphate + H2O -> glycerone + phosphate in the cytosol. Alkaline Phosphatase (EC 3.1.3.1), encoded by WP_000183419.1 or IE3_RS11245 or WP_000418950.1 or WP_000435001.1 or WP_000454768.1 or WP_000714902.1 or WP_000434851.1 or IE3_RS06145 or WP_033658136.1 or WP_000455363.1. MetaNetX MNXR662.
- ATP + glycerone -> ADP + Dihydroxyacetone phosphate + H+ in the cytosol. dihydroxyacetone kinase (EC 2.7.1.29), encoded by IE3_RS22060. MetaNetX MNXR1537.
- Acyl coenzyme A + Dihydroxyacetone phosphate <-> 1-acylglycerone 3-phosphate(2-) + CoA + H+ in the cytosol. Acyl-CoA:glycerone-phosphate O-acyltransferase, encoded by WP_001121550.1 or IE3_RS00840.
- Glycerol 3-phosphate + NADP+ -> Dihydroxyacetone phosphate + H+ + NADPH in the cytosol. glycerol-3-phosphate dehydrogenase (NADP) (EC 1.1.1.94), encoded by IE3_RS19580 or IE3_RS19580. Rhea 11099; KEGG R00844; MetaNetX MNXR99877.
- Glycerol 3-phosphate + Ubiquinone-8 -> Dihydroxyacetone phosphate + Ubiquinol-8 in the cytosol. glycerol-3-phosphate dehydrogenase (ubiquinone-8) (EC 1.1.99.5), encoded by WP_000672817.1 or WP_000161767.1. MetaNetX MNXR69074.
- Glycerol 3-phosphate + Menaquinone 8 -> Dihydroxyacetone phosphate + Menaquinol 8 in the cytosol. glycerol-3-phosphate dehydrogenase (menaquinone-8) (EC 1.1.99.5), encoded by IE3_RS21830. MetaNetX MNXR26706.
- 2-Demethylmenaquinone 8 + Glycerol 3-phosphate -> 2-Demethylmenaquinol 8 + Dihydroxyacetone phosphate in the cytosol. glycerol-3-phosphate dehydrogenase (demethylmenaquinone-8) (EC 1.1.99.5), encoded by IE3_RS21830. MetaNetX MNXR69075.
- FAD + Glycerol 3-phosphate -> Dihydroxyacetone phosphate + FADH2 in the cytosol. glycerol 3 phosphate dehydrogenase FAD irreversible, encoded by IE3_RS21830 or (WP_000672817.1 or WP_000161767.1).
- CDP-1,2-ditetradecanoylglycerol + L-serine -> CMP + H+ + phosphatidylserine (ditetradecanoyl, n-C14:0) in the cytosol. Phosphatidylserine syntase (n-C14:0) (EC 2.7.8.8), encoded by IE3_RS14200 or IE3_RS14395 or WP_000120449.1 or WP_000481774.1 or WP_000285415.1 or IE3_RS22155 or IE3_RS20015. MetaNetX MNXR69813.
- H+ + phosphatidylserine (ditetradecanoyl, n-C14:0) -> CO2 + phosphatidylethanolamine (ditetradecanoyl, n-C14:0) in the cytosol. Phosphatidylserine decarboxylase (n-C14:0) (EC 4.1.1.65), encoded by WP_001254984.1 or IE3_RS06165. MetaNetX MNXR69802.
- 1,2-Dianteisopentadecanoyl-sn-glycerol + UDPglucose <-> H+ + Monoglucosyl-1,2 dianteisopentadecanoylglycerol + UDP in the cytosol. anteisopentadecanoyl-UDP-glucosyltransferase (monoglucosyl), encoded by IE3_RS24415. MetaNetX MNXR80532.
- Monoglucosyl-1,2 dianteisopentadecanoylglycerol + UDPglucose <-> Diglucosyl-1,2 dianteisopentadecanoylglycerol + H+ + UDP in the cytosol. anteisopentadecanoyl-UDP-glucosyltransferase (diglucosyl), encoded by IE3_RS24415. MetaNetX MNXR80523.
- Acetyl-CoA + H2O + 2,3,4,5-Tetrahydrodipicolinate <-> N Acetyl L 2 amino 6 oxopimelate + CoA in the cytosol. apolipoprotein N acyl transferase (EC 2.3.1.-), encoded by 1053183.3.1571.peg. MetaNetX MNXR7835.
- ATP + CoA + Pimelate -> AMP + Pimeloyl-CoA + Diphosphate in the cytosol. 6-carboxyhexanoate-CoA ligase (EC 6.2.1.14), no gene assigned. MetaNetX MNXR1141.
- CTP + D-Fructose 6-phosphate <-> CDP + D-Fructose 1,6-bisphosphate + H+ in the cytosol. CTP:D-fructose-6-phosphate 1-phosphotransferase, encoded by IE3_RS00305 or WP_000148211.1 or IE3_RS00300.
- D-Galactosyldiacylglycerol + 2 H2O <-> Galactosylglycerol + 2 R total + 2 H+ in the cytosol. 1,2-Diacyl-3-beta-D-galactosyl-sn-glycerol acylhydrolase, encoded by IE3_RS13750.
- 1,2-Diacyl-sn-glycerol (didodecanoyl, n-C12:0) + ATP -> ADP + H+ + 1,2-didodecanoyl-sn-glycerol 3-phosphate in the cytosol. diacylglycerol kinase (n-C12:0) (EC 2.7.1.107), encoded by WP_000977667.1 or WP_000085842.1 or IE3_RS06345 or WP_000715486.1. MetaNetX MNXR94179.
- 1,2-Diacyl-sn-glycerol (ditetradecanoyl, n-C14:0) + ATP -> ADP + H+ + 1,2-ditetradecanoyl-sn-glycerol 3-phosphate in the cytosol. diacylglycerol kinase (n-C14:0) (EC 2.7.1.107), encoded by WP_000977667.1 or WP_000715486.1 or IE3_RS06345 or WP_000085842.1. MetaNetX MNXR94180.
- 1,2-Diacyl-sn-glycerol (ditetradec-7-enoyl, n-C14:1) + ATP -> ADP + H+ + 1,2-ditetradec-7-enoyl-sn-glycerol 3-phosphate in the cytosol. diacylglycerol kinase (n-C14:1) (EC 2.7.1.107), encoded by WP_000715486.1 or IE3_RS06345 or WP_000085842.1 or WP_000977667.1. MetaNetX MNXR94181.
- 1,2-Diacyl-sn-glycerol (dihexadecanoyl, n-C16:0) + ATP -> ADP + H+ + 1,2-dihexadecanoyl-sn-glycerol 3-phosphate in the cytosol. diacylglycerol kinase (n-C16:0) (EC 2.7.1.107), encoded by WP_000977667.1 or WP_000085842.1 or IE3_RS06345 or WP_000715486.1. MetaNetX MNXR82117.
- 1,2-Diacyl-sn-glycerol (dihexadec-9-enoyl, n-C16:1) + ATP -> ADP + H+ + 1,2-dihexadec-9-enoyl-sn-glycerol 3-phosphate in the cytosol. diacylglycerol kinase (n-C16:1) (EC 2.7.1.107), encoded by WP_000977667.1 or WP_000715486.1 or IE3_RS06345 or WP_000085842.1. MetaNetX MNXR94182.
- 1,2-Diacyl-sn-glycerol (dioctadec-11-enoyl, n-C18:1) + ATP -> ADP + H+ + 1,2-dioctadec-11-enoyl-sn-glycerol 3-phosphate in the cytosol. diacylglycerol kinase (n-C18:1) (EC 2.7.1.107), encoded by WP_000977667.1 or WP_000085842.1 or WP_000715486.1 or IE3_RS06345. MetaNetX MNXR94184.
- (2-Aminoethyl)phosphonate + CTP + H+ -> CMP-2-aminoethylphosphonate + Diphosphate in the cytosol. Ethanolamine-Phosphate Cytidylyltransferase (EC 2.7.7.14), encoded by IE3_RS06195.
- sn-Glycero-3-phosphocholine + H2O -> Choline + Glycerol 3-phosphate + H+ in the cytosol. Glycerophosphodiester Phosphodiesterase (Glycerophosphocholine) (EC 3.1.4.2, 3.1.4.46), encoded by (IE3_RS23955 or WP_000723971.1 or IE3_RS07065 or WP_001164739.1 or IE3_RS00995) or IE3_RS13985. Rhea 16064; KEGG R01030; MetaNetX MNXR100410.
- Choline + NADP+ <-> betaine aldehyde + H+ + NADPH in the cytosol. Choline dehydrogenase (NADP), encoded by IE3_RS06030 or WP_000644503.1 or WP_000645279.1 or WP_000546081.1 or WP_000438852.1 or WP_001158506.1 or IE3_RS16060 or IE3_RS13910.
- cholesterol + Phosphatidylcholine -> lysophosphatidylcholine + cholesterol ester in the cytosol. Phosphatidylcholine:Sterol O-Acyltransferase (EC 2.3.1.43), encoded by WP_001072916.1 or IE3_RS07295. Rhea 21207; KEGG R02114.
- 2-Acyl-Sn-Glycero-3-Phosphocholine <-> lysophosphatidylcholine in the cytosol. Lysolecithin 2,3-acylmutase, encoded by WP_000521477.1 or IE3_RS25880.
- 1-(1-Alkenyl)-Sn-Glycero-3-Phosphoethanolamine + H2O -> 1-(1-Alkenyl)-Sn-Glycerol + O-phosphonatoethanaminium(1-) + H+ in the cytosol. Lysoplasmalogen Ethanolamine Phosphohydrolase (EC 3.1.4.38), encoded by WP_000837529.1. Rhea 36202; KEGG R07380.
- CTP + O-phosphonatoethanaminium(1-) + H+ -> CDP-ethanolamine(1-) + Diphosphate in the cytosol. Phosphoethanolamine Cytidyltransferase (EC 2.7.7.14), encoded by IE3_RS06195. Rhea 24595; KEGG R02038; MetaNetX MNXR102498.
- 1-alkyl 2-acylglycerol + CDP-ethanolamine(1-) + H+ -> 1-alkyl 2-acylglycerol 3-phosphoethanolamine + CMP + H2O in the cytosol. Alkyl Acylglycerol Phosphoethanolamine Transferase, encoded by IE3_RS08345 or WP_000893068.1.
- 1,2-Dianteisopentadecanoyl-sn-glycerol + ATP -> ADP + H+ + 1,2-dianteisopentadecanoyl-sn-glycerol 3-phosphate (12-methyl-tetradecanoyl, anteiso-C15) in the cytosol. anteisopentadecanoyl-Diacylglycerol kinase (EC 2.7.1.107), encoded by WP_000977667.1 or WP_000085842.1 or IE3_RS06345 or WP_000715486.1. MetaNetX MNXR28714.
- 1,2-Diisohexadecanoyl-sn-glycerol + ATP -> ADP + H+ + 1,2-diisohexadecanoyl-sn-glycerol 3-phosphate (14-methyl-pentadecanoyl, iso-C16) in the cytosol. isohexadecanoyl-Diacylglycerol kinase (EC 2.7.1.107), encoded by WP_000085842.1 or WP_000715486.1 or IE3_RS06345 or WP_000977667.1. MetaNetX MNXR28715.
- 1,2-Diisopentadecanoyl-sn-glycerol + ATP -> ADP + H+ + 1,2-diisopentadecanoyl-sn-glycerol 3-phosphate (13-methyl-tetradecanoyl, iso-C15) in the cytosol. isopentadecanoyl-Diacylglycerol kinase (EC 2.7.1.107), encoded by IE3_RS06345 or WP_000715486.1 or WP_000085842.1 or WP_000977667.1. MetaNetX MNXR28713.
- 1,2-Diisotetradecanoyl-sn-glycerol + ATP -> ADP + H+ + 1,2-diisotetradecanoyl-sn-glycerol 3-phosphate (12-methyl-tridecanoyl, iso-C14) in the cytosol. isotetradecanoyl-Diacylglycerol kinase (EC 2.7.1.107), encoded by WP_000977667.1 or IE3_RS06345 or WP_000715486.1 or WP_000085842.1. MetaNetX MNXR28712.
- 1-Acyl-sn-glycero-3-phosphoethanolamine (n-C12:0) + H2O -> laurate + sn-Glycero-3-phosphoethanolamine + H+ in the cytosol. Lysophospholipase L1 (2-acylglycerophosphoethanolamine, n-C12:0) (EC 3.1.1.5), encoded by IE3_RS04145 or IE3_RS18085. MetaNetX MNXR94194.
- sn-Glycero-3-phosphoethanolamine + H2O -> Ethanolamine + Glycerol 3-phosphate + H+ in the cytosol. Glycerophosphodiester phosphodiesterase (Glycerophosphoethanolamine) (EC 3.1.4.46), encoded by (IE3_RS23955 or IE3_RS07065 or WP_000723971.1 or WP_001164739.1 or IE3_RS00995) or IE3_RS13985. MetaNetX MNXR2803.
- 1-Acyl-sn-glycero-3-phosphoethanolamine (n-C14:0) + H2O -> sn-Glycero-3-phosphoethanolamine + H+ + tetradecanoate (n-C14:0) in the cytosol. Lysophospholipase L1 (2-acylglycerophosphoethanolamine, n-C14:0) (EC 3.1.1.5), encoded by IE3_RS18085 or IE3_RS04145. MetaNetX MNXR3277.
- 1-Acyl-sn-glycero-3-phosphoethanolamine (n-C14:1) + H2O -> sn-Glycero-3-phosphoethanolamine + H+ + tetradecenoate (n-C14:1) in the cytosol. Lysophospholipase L1 (2-acylglycerophosphoethanolamine, n-C14:1) (EC 3.1.1.5), encoded by IE3_RS04145 or IE3_RS18085. MetaNetX MNXR94195.
- 1-Acyl-sn-glycero-3-phosphoethanolamine (n-C16:0) + H2O -> sn-Glycero-3-phosphoethanolamine + H+ + Hexadecanoate (n-C16:0) in the cytosol. Lysophospholipase L1 (2-acylglycerophosphoethanolamine, n-C16:0) (EC 3.1.1.5), encoded by IE3_RS18085 or IE3_RS04145. MetaNetX MNXR3279.
- 1-Acyl-sn-glycero-3-phosphoethanolamine (n-C16:1) + H2O -> sn-Glycero-3-phosphoethanolamine + H+ + Hexadecenoate (n-C16:1) in the cytosol. Lysophospholipase L1 (2-acylglycerophosphoethanolamine, n-C16:1) (EC 3.1.1.5), encoded by IE3_RS04145 or IE3_RS18085. MetaNetX MNXR94196.
- 1-Acyl-sn-glycero-3-phosphoethanolamine (n-C18:0) + H2O -> sn-Glycero-3-phosphoethanolamine + H+ + octadecanoate (n-C18:0) in the cytosol. Lysophospholipase L1 (2-acylglycerophosphoethanolamine, n-C18:0) (EC 3.1.1.5), encoded by IE3_RS18085 or IE3_RS04145. MetaNetX MNXR80382.
- 1-Acyl-sn-glycero-3-phosphoethanolamine (n-C18:1) + H2O -> sn-Glycero-3-phosphoethanolamine + H+ + octadecenoate (n-C18:1) in the cytosol. Lysophospholipase L1 (2-acylglycerophosphoethanolamine, n-C18:1) (EC 3.1.1.5), encoded by IE3_RS18085 or IE3_RS04145. MetaNetX MNXR80383.
- 1-Acyl-sn-glycero-3-phosphoglycerol (n-C12:0) + H2O -> laurate + Glycerophosphoglycerol + H+ in the cytosol. Lysophospholipase L1 (2-acylglycerophosphoglycerol, n-C12:0) (EC 3.1.1.5), encoded by IE3_RS18085 or IE3_RS04145. MetaNetX MNXR94197.
- Glycerophosphoglycerol + H2O -> Glycerol 3-phosphate + Glycerol + H+ in the cytosol. Glycerophosphodiester phosphodiesterase (Glycerophosphoglycerol) (EC 3.1.4.46), encoded by (IE3_RS00995 or WP_001164739.1 or IE3_RS07065 or WP_000723971.1 or IE3_RS23955) or IE3_RS13985. MetaNetX MNXR69183.
- 1-Acyl-sn-glycero-3-phosphoglycerol (n-C14:0) + H2O -> Glycerophosphoglycerol + H+ + tetradecanoate (n-C14:0) in the cytosol. Lysophospholipase L1 (2-acylglycerophosphoglycerol, n-C14:0) (EC 3.1.1.5), encoded by IE3_RS18085 or IE3_RS04145. MetaNetX MNXR94198.
- 1-Acyl-sn-glycero-3-phosphoglycerol (n-C14:1) + H2O -> Glycerophosphoglycerol + H+ + tetradecenoate (n-C14:1) in the cytosol. Lysophospholipase L1 (2-acylglycerophosphoglycerol, n-C14:1) (EC 3.1.1.5), encoded by IE3_RS18085 or IE3_RS04145. MetaNetX MNXR94199.
- 1-Acyl-sn-glycero-3-phosphoglycerol (n-C16:0) + H2O -> Glycerophosphoglycerol + H+ + Hexadecanoate (n-C16:0) in the cytosol. Lysophospholipase L1 (2-acylglycerophosphoglycerol, n-C16:0) (EC 3.1.1.5), encoded by IE3_RS18085 or IE3_RS04145. MetaNetX MNXR94200.
- 1-Acyl-sn-glycero-3-phosphoglycerol (n-C16:1) + H2O -> Glycerophosphoglycerol + H+ + Hexadecenoate (n-C16:1) in the cytosol. Lysophospholipase L1 (2-acylglycerophosphoglycerol, n-C16:1) (EC 3.1.1.5), encoded by IE3_RS04145 or IE3_RS18085. MetaNetX MNXR94201.
- 1-Acyl-sn-glycero-3-phosphoglycerol (n-C18:0) + H2O -> Glycerophosphoglycerol + H+ + octadecanoate (n-C18:0) in the cytosol. Lysophospholipase L1 (2-acylglycerophosphoglycerol, n-C18:0) (EC 3.1.1.5), encoded by IE3_RS04145 or IE3_RS18085. MetaNetX MNXR94202.
- 1-Acyl-sn-glycero-3-phosphoglycerol (n-C18:1) + H2O -> Glycerophosphoglycerol + H+ + octadecenoate (n-C18:1) in the cytosol. Lysophospholipase L1 (2-acylglycerophosphoglycerol, n-C18:1) (EC 3.1.1.5), encoded by IE3_RS04145 or IE3_RS18085. MetaNetX MNXR69346.
- 2-dodecanoyl-sn-glycerol 3-phosphate + H2O -> laurate + Glycerol 3-phosphate + 2 H+ in the cytosol. Lysophospholipase L2 (2-acylglycerophosphotidate, n-C12:0) (EC 3.1.1.5), encoded by IE3_RS18085 or IE3_RS04145. MetaNetX MNXR69347.
- 2-tetradecanoyl-sn-glycerol 3-phosphate + H2O -> Glycerol 3-phosphate + 2 H+ + tetradecanoate (n-C14:0) in the cytosol. Lysophospholipase L2 (2-acylglycerophosphotidate, n-C14:0) (EC 3.1.1.5), encoded by IE3_RS18085 or IE3_RS04145. MetaNetX MNXR69348.
- 2-tetradec-7-enoyl-sn-glycerol 3-phosphate + H2O -> Glycerol 3-phosphate + 2 H+ + tetradecenoate (n-C14:1) in the cytosol. Lysophospholipase L2 (2-acylglycerophosphotidate, n-C14:1) (EC 3.1.1.5), encoded by IE3_RS18085 or IE3_RS04145. MetaNetX MNXR69349.
- 2-hexadecanoyl-sn-glycerol 3-phosphate + H2O -> Glycerol 3-phosphate + 2 H+ + Hexadecanoate (n-C16:0) in the cytosol. Lysophospholipase L2 (2-acylglycerophosphotidate, n-C16:0) (EC 3.1.1.5), encoded by IE3_RS18085 or IE3_RS04145. MetaNetX MNXR83224.
- 2-hexadec-9-enoyl-sn-glycerol 3-phosphate + H2O -> Glycerol 3-phosphate + 2 H+ + Hexadecenoate (n-C16:1) in the cytosol. Lysophospholipase L2 (2-acylglycerophosphotidate, n-C16:1) (EC 3.1.1.5), encoded by IE3_RS18085 or IE3_RS04145. MetaNetX MNXR80385.
- 2-octadecanoyl-sn-glycerol 3-phosphate + H2O -> Glycerol 3-phosphate + 2 H+ + octadecanoate (n-C18:0) in the cytosol. Lysophospholipase L2 (2-acylglycerophosphotidate, n-C18:0) (EC 3.1.1.5), encoded by IE3_RS18085 or IE3_RS04145. MetaNetX MNXR83225.
- 2-octadec-11-enoyl-sn-glycerol 3-phosphate + H2O -> Glycerol 3-phosphate + 2 H+ + octadecenoate (n-C18:1) in the cytosol. Lysophospholipase L2 (2-acylglycerophosphotidate, n-C18:1) (EC 3.1.1.5), encoded by IE3_RS04145 or IE3_RS18085. MetaNetX MNXR69352.
- 2-Acyl-sn-glycero-3-phosphoethanolamine (n-C12:0) + H2O -> laurate + sn-Glycero-3-phosphoethanolamine + H+ in the cytosol. Lysophospholipase L2 (2-acylglycerophosphoethanolamine, n-C12:0) (EC 3.1.1.5), encoded by IE3_RS18085 or IE3_RS04145. MetaNetX MNXR94217.
- 2-Acyl-sn-glycero-3-phosphoethanolamine (n-C14:0) + H2O -> sn-Glycero-3-phosphoethanolamine + H+ + tetradecanoate (n-C14:0) in the cytosol. Lysophospholipase L2 (2-acylglycerophosphoethanolamine, n-C14:0) (EC 3.1.1.5), encoded by IE3_RS18085 or IE3_RS04145. MetaNetX MNXR3312.
- 2-Acyl-sn-glycero-3-phosphoethanolamine (n-C14:1) + H2O -> sn-Glycero-3-phosphoethanolamine + H+ + tetradecenoate (n-C14:1) in the cytosol. Lysophospholipase L2 (2-acylglycerophosphoethanolamine, n-C14:1) (EC 3.1.1.5), encoded by IE3_RS18085 or IE3_RS04145. MetaNetX MNXR94218.
- 2-Acyl-sn-glycero-3-phosphoethanolamine (n-C16:0) + H2O -> sn-Glycero-3-phosphoethanolamine + H+ + Hexadecanoate (n-C16:0) in the cytosol. Lysophospholipase L2 (2-acylglycerophosphoethanolamine, n-C16:0) (EC 3.1.1.5), encoded by IE3_RS04145 or IE3_RS18085. MetaNetX MNXR69370.
- 2-Acyl-sn-glycero-3-phosphoethanolamine (n-C16:1) + H2O -> sn-Glycero-3-phosphoethanolamine + H+ + Hexadecenoate (n-C16:1) in the cytosol. Lysophospholipase L2 (2-acylglycerophosphoethanolamine, n-C16:1) (EC 3.1.1.5), encoded by IE3_RS04145 or IE3_RS18085. MetaNetX MNXR94219.
- 2-Acyl-sn-glycero-3-phosphoethanolamine (n-C18:0) + H2O -> sn-Glycero-3-phosphoethanolamine + H+ + octadecanoate (n-C18:0) in the cytosol. Lysophospholipase L2 (2-acylglycerophosphoethanolamine, n-C18:0) (EC 3.1.1.5), encoded by IE3_RS04145 or IE3_RS18085. MetaNetX MNXR69371.
- 2-Acyl-sn-glycero-3-phosphoethanolamine (n-C18:1) + H2O -> sn-Glycero-3-phosphoethanolamine + H+ + octadecenoate (n-C18:1) in the cytosol. Lysophospholipase L2 (2-acylglycerophosphoethanolamine, n-C18:1) (EC 3.1.1.5), encoded by IE3_RS18085 or IE3_RS04145. MetaNetX MNXR94220.
- 2-Acyl-sn-glycero-3-phosphoglycerol (n-C12:0) + H2O -> laurate + Glycerophosphoglycerol + H+ in the cytosol. Lysophospholipase L2 (2-acylglycerophosphoglycerol, n-C12:0) (EC 3.1.1.5), encoded by IE3_RS18085 or IE3_RS04145. MetaNetX MNXR94221.
- 2-Acyl-sn-glycero-3-phosphoglycerol (n-C14:0) + H2O -> Glycerophosphoglycerol + H+ + tetradecanoate (n-C14:0) in the cytosol. Lysophospholipase L2 (2-acylglycerophosphoglycerol, n-C14:0) (EC 3.1.1.5), encoded by IE3_RS04145 or IE3_RS18085. MetaNetX MNXR94222.
- 2-Acyl-sn-glycero-3-phosphoglycerol (n-C14:1) + H2O -> Glycerophosphoglycerol + H+ + tetradecenoate (n-C14:1) in the cytosol. Lysophospholipase L2 (2-acylglycerophosphoglycerol, n-C14:1) (EC 3.1.1.5), encoded by IE3_RS18085 or IE3_RS04145. MetaNetX MNXR94223.
- 2-Acyl-sn-glycero-3-phosphoglycerol (n-C16:0) + H2O -> Glycerophosphoglycerol + H+ + Hexadecanoate (n-C16:0) in the cytosol. Lysophospholipase L2 (2-acylglycerophosphoglycerol, n-C16:0) (EC 3.1.1.5), encoded by IE3_RS04145 or IE3_RS18085. MetaNetX MNXR94224.
- 2-Acyl-sn-glycero-3-phosphoglycerol (n-C16:1) + H2O -> Glycerophosphoglycerol + H+ + Hexadecenoate (n-C16:1) in the cytosol. Lysophospholipase L2 (2-acylglycerophosphoglycerol, n-C16:1) (EC 3.1.1.5), encoded by IE3_RS04145 or IE3_RS18085. MetaNetX MNXR94225.
- 2-Acyl-sn-glycero-3-phosphoglycerol (n-C18:0) + H2O -> Glycerophosphoglycerol + H+ + octadecanoate (n-C18:0) in the cytosol. Lysophospholipase L2 (2-acylglycerophosphoglycerol, n-C18:0) (EC 3.1.1.5), encoded by IE3_RS18085 or IE3_RS04145. MetaNetX MNXR94226.
- 2-Acyl-sn-glycero-3-phosphoglycerol (n-C18:1) + H2O -> Glycerophosphoglycerol + H+ + octadecenoate (n-C18:1) in the cytosol. Lysophospholipase L2 (2-acylglycerophosphoglycerol, n-C18:1) (EC 3.1.1.5), encoded by IE3_RS04145 or IE3_RS18085. MetaNetX MNXR94227.
- N-methylethanolaminium phosphate(1-) + CTP + H+ <-> CDP-N-methylethanolamine + Diphosphate in the cytosol. CTP:N-methylethanolamine-phosphate cytidylyltransferase, encoded by IE3_RS26260 or WP_000288303.1.

Subsystem: Glycerophospholipid metabolism